Nitrogen Metabolism in an organism or community that the file does not name
Subsystem of 152 (SBRG/bigg_models), a genome-scale metabolic model of an organism or community that the file does not name. It holds 13 reactions and 16 genes.

1. 4-(2-Aminoethyl)-1,2-benzenediol:oxygen oxidoreductase(deaminating)(flavin-containing) (42A12BOOXpp), EC 1.4.3.21, 1.4.3.4, 1.4.9.2
   O2 + H2O + Dopamine → Ammonium + Hydrogen peroxide + 3,4-Dihydroxyphenylacetaldehyde  (periplasm)
   Genes: EKO11_2427

2. Allantoinase (ALLTN), EC 3.5.2.5
   H2O + Allantoin → Allantoate + H+  (cytosol)
   Genes: EKO11_3335

3. Cyanate aminohydrolase (CYNTAH), EC 4.2.1.104
   3 H+ + Cyanate + Bicarbonate → 2 CO2 + Ammonium  (cytosol)
   Genes: EKO11_3502

4. NADH:flavorubredoxin oxidoreductase (NHFRBO), EC 1.7.1.14
   NADH + H+ + 2 Nitric oxide → H2O + Nitrous oxide + NAD+  (cytosol)
   Genes: EKO11_1065 and EKO11_1064

5. Nitrate reductase (Ubiquinol-8) (NO3R1bpp)
   Nitrate [periplasm] + Ubiquinol-8 [cytosol] → Ubiquinone-8 [cytosol] + H2O [periplasm] + Nitrite [periplasm]
   Genes: (EKO11_1553 and EKO11_1550) and EKO11_1554 and EKO11_1551 and EKO11_1552

6. Nitrite Reductase (Ubiquinole-8, periplasm) (NTRIR3pp)
   2 H+ [periplasm] + 3 Ubiquinol-8 [cytosol] + Nitrite [periplasm] → 3 Ubiquinone-8 [cytosol] + 2 H2O [periplasm] + Ammonium [periplasm]
   Genes: EKO11_4250 and EKO11_4249 and EKO11_4248 and EKO11_4247

7. Nitrite Reductase (Menaquinole-8, periplasm) (NTRIR4pp)
   2 H+ [periplasm] + 3 Menaquinol 8 [cytosol] + Nitrite [periplasm] → 2 H2O [periplasm] + 3 Menaquinone 8 [cytosol] + Ammonium [periplasm]
   Genes: EKO11_4250 and EKO11_4249 and EKO11_4248 and EKO11_4247

8. Nitrate reductase (Menaquinol-8) (periplasm) (NO3R2bpp), EC 1.7.99.4
   Nitrate [periplasm] + Menaquinol 8 [cytosol] → Menaquinone 8 [cytosol] + H2O [periplasm] + Nitrite [periplasm]
   Genes: (EKO11_1553 and EKO11_1550) and EKO11_1554

9. Nitric oxide dioxygenase (NODOx), EC 1.14.12.17
   NADH + 2 O2 + 2 Nitric oxide → H+ + NAD+ + 2 Nitrate  (cytosol)
   Genes: EKO11_1181

10. Nitric oxide dioxygenase (NODOy), EC 1.14.12.17
   NADPH + 2 Nitric oxide + 2 O2 → NADP+ + H+ + 2 Nitrate  (cytosol)
   Genes: EKO11_1181

11. Phenethylamine oxidase (PEAMNOpp), EC 1.4.3.21, 1.4.3.22, 1.4.3.4
   Phenethylamine + O2 + H2O → Hydrogen peroxide + Ammonium + Phenylacetaldehyde  (periplasm)
   Genes: EKO11_2427

12. Tyramine:oxygen oxidoreductase(deaminating)(flavin-containing) (periplasm) (TYROXDApp), EC 1.4.3.21, 1.4.3.22, 1.4.3.4
   H2O + O2 + Tyramine → 4-Hydroxyphenylacetaldehyde + Hydrogen peroxide + Ammonium  (periplasm)
   Genes: EKO11_2427

13. Ureidoglycolate hydrolase (UGLYCH), EC 3.5.1.116, 3.5.3.19
   H2O + 2 H+ + (-)-Ureidoglycolate → Glyoxylate + 2 Ammonium + CO2  (cytosol)
   Genes: EKO11_3341